One subsystem of 1629719.0 (lanl/friendlyNets), a genome-scale metabolic model of Clostridiaceae bacterium BRH_c20a: 51 reactions and 38 genes.
The model file names no subsystems; reactions are grouped by the subsystem or pathway that their identifiers have in BiGG, VMH, KEGG or MetaCyc, so a group may be only a fragment of its pathway.

- ATP + CMP + H+ <=> ADP + CDP in the cytosol. ATP:CMP phosphotransferase (EC 2.7.4.14, 2.7.4.25), encoded by KJS22517.1.
- ATP + CDP <=> ADP + CTP in the cytosol. ATP:CDP phosphotransferase (EC 2.7.4.6), encoded by KJS19109.1.
- trdrd + CTP => trdox + H2O + dCTP in the cytosol. 2'-Deoxyuridine 5'-triphosphate:oxydized-thioredoxin 2'-oxidoreductase (EC 1.17.4.2), encoded by KJS19197.1.
- dCDP + ATP <=> dCTP + ADP in the cytosol. ATP:dCDP phosphotransferase (EC 2.7.4.6), encoded by KJS19109.1.
- Cytidine + dCTP <=> CMP + H+ + dCDP in the cytosol. dCTP:cytidine 5'-phosphotransferase (EC 2.7.1.48), encoded by KJS21503.1.
- dCMP + ATP + H+ <=> ADP + dCDP in the cytosol. ATP:dCMP phosphotransferase (EC 2.7.4.14, 2.7.4.25), encoded by KJS22517.1.
- Uridine + dCTP <=> H+ + UMP + dCDP in the cytosol. dCTP:uridine 5'-phosphotransferase (EC 2.7.1.48), encoded by KJS21503.1.
- dATP + Uridine <=> dADP + H+ + UMP in the cytosol. dATP:uridine 5'-phosphotransferase (EC 2.7.1.48), encoded by KJS21503.1.
- H2O + UMP => Phosphate + Uridine in the cytosol. Uridine 5'-monophosphate phosphohydrolase (EC 3.1.3.5), encoded by KJS19033.1.
- Uridine + TTP => H+ + UMP + dTDP in the cytosol. dTTP:uridine 5'-phosphotransferase (EC 2.7.1.48), encoded by KJS21503.1.
- dGTP + Uridine <=> H+ + UMP + dGDP in the cytosol. dGTP:uridine 5'-phosphotransferase (EC 2.7.1.48), encoded by KJS21503.1.
- ATP + H+ + UMP <=> ADP + UDP in the cytosol. ATP:UMP phosphotransferase (EC 2.7.4.14, 2.7.4.22, 2.7.4.4), encoded by KJS23463.1.
- Uridine + dUTP <=> H+ + UMP + dUDP in the cytosol. dUTP:uridine 5'-phosphotransferase (EC 2.7.1.48), encoded by KJS21503.1.
- dUTP + Cytidine <=> dUDP + CMP + H+ in the cytosol. dUTP:cytidine 5'-phosphotransferase (EC 2.7.1.48), encoded by KJS21503.1.
- ATP + dUDP <=> ADP + dUTP in the cytosol. ATP:dUDP phosphotransferase (EC 2.7.4.6), encoded by KJS19109.1.
- ATP + H+ + dUMP <=> ADP + dUDP in the cytosol. ATP:dUMP phosphotransferase (EC 2.7.4.4, 2.7.4.9), encoded by KJS23173.1.
- dGTP + Cytidine <=> CMP + H+ + dGDP in the cytosol. dGTP:cytidine 5'-phosphotransferase (EC 2.7.1.48), encoded by KJS21503.1.
- ATP + dTDP <=> ADP + TTP in the cytosol. ATP:dTDP phosphotransferase (EC 2.7.4.6), encoded by KJS19109.1.
- TTP + Cytidine => CMP + H+ + dTDP in the cytosol. dTTP:cytidine 5'-phosphotransferase (EC 2.7.1.48), encoded by KJS21503.1.
- ATP + H+ + dTMP <=> ADP + dTDP in the cytosol. ATP:dTMP phosphotransferase (EC 2.7.4.12, 2.7.4.13, 2.7.4.9), encoded by KJS23173.1.
- UTP + Uridine => UDP + H+ + UMP in the cytosol. UTP:uridine 5'-phosphotransferase (EC 2.7.1.48), encoded by KJS21503.1.
- Phosphate + Uridine <=> Uracil + Ribose 1-phosphate in the cytosol. Uridine:phosphate alpha-D-ribosyltransferase (EC 2.4.2.2, 2.4.2.3), encoded by KJS22494.1.
- Uracil + PRPP => PPi + H+ + UMP in the cytosol. UMP:diphosphate phospho-alpha-D-ribosyltransferase (EC 2.4.2.9), encoded by KJS19284.1 and KJS20232.1.
- Phosphate + Deoxyuridine <=> Uracil + deoxyribose-1-phosphate in the cytosol. deoxyuridine:orthophosphate 2-deoxy-D-ribosyltransferase (EC 2.4.2.1, 2.4.2.23, 2.4.2.3), encoded by KJS22494.1 or KJS22594.1.
- Thymidine + Phosphate <=> Thymine + deoxyribose-1-phosphate in the cytosol. thymidine:phosphate deoxy-alpha-D-ribosyltransferase (EC 2.4.2.2, 2.4.2.4), encoded by KJS22494.1.
- Phosphate + Cytidine <=> Cytosine + Ribose 1-phosphate in the cytosol. Cytidine:orthophosphate alpha-D-ribosyltransferase (EC 2.4.2.2), encoded by KJS22494.1.
- dATP + Cytidine <=> CMP + H+ + dADP in the cytosol. dATP:cytidine 5'-phosphotransferase (EC 2.7.1.48), encoded by KJS21503.1.
- NADPH + H+ + trdox <=> NADP + trdrd in the cytosol. NADPH:oxidized-thioredoxin oxidoreductase (EC 1.6.4.5, 1.8.1.9), encoded by KJS19140.1 or KJS22011.1 or KJS22233.1 or KJS19279.1 or KJS19971.1.
- UTP + trdrd => H2O + dUTP + trdox in the cytosol. 2'-Deoxyuridine 5'-triphosphate:oxydized-thioredoxin 2'-oxidoreductase (EC 1.17.4.2), encoded by KJS19197.1.
- H2O + CTP => PPi + CMP + 2 H+ in the cytosol. CTP diphosphohydrolase (diphosphate-forming) (EC 3.6.1.-, 3.6.1.65, 3.6.1.8), encoded by KJS23327.1.
- 2'-Deoxy-5-hydroxymethylcytidine-5'-diphosphate + ATP => 2'-Deoxy-5-hydroxymethylcytidine-5'-triphosphate + ADP in the cytosol. ATP:2'-deoxy-5-hydroxymethylcytidine-5'-diphosphate phosphotransferase (EC 2.7.4.6), encoded by KJS19109.1.
- H2O + dCMP => Deoxycytidine + Phosphate in the cytosol. 2'-Deoxycytidine 5'-monophosphate phosphohydrolase (EC 3.1.3.-, 3.1.3.5), encoded by KJS19033.1.
- H2O + H+ + Deoxycytidine => NH3 + Deoxyuridine in the cytosol. Deoxycytidine aminohydrolase (EC 3.5.4.14, 3.5.4.5), encoded by KJS22928.1.
- Deoxyuridine + ATP => ADP + H+ + dUMP in the cytosol. ATP:deoxyuridine 5'-phosphotransferase (EC 2.7.1.21), encoded by KJS23074.1.
- H2O + dUMP => Phosphate + Deoxyuridine in the cytosol. 2'-Deoxyuridine 5'-monophosphate phosphohydrolase (EC 3.1.3.5), encoded by KJS19033.1.
- 5-10-Methylenetetrahydrofolate + dUMP + FADH2 => FAD + H+ + Tetrahydrofolate + dTMP in the cytosol. 5,10-methylenetetrahydrofolate,NADPH:dUMP C-methyltransferase (EC 2.1.1.148), no gene assigned.
- dTMP + H2O => Phosphate + Thymidine in the cytosol. Thymidylate 5'-phosphohydrolase (EC 3.1.3.35, 3.1.3.5), encoded by KJS19033.1.
- ATP + Thymidine => ADP + H+ + dTMP in the cytosol. ATP:thymidine 5'-phosphotransferase (EC 2.7.1.21), encoded by KJS23074.1.
- H2O + H+ + dCMP => dUMP + NH3 in the cytosol. dCMP aminohydrolase (EC 3.5.4.12), encoded by KJS20233.1.
- S-Dihydroorotate + H2O <=> N-Carbamoyl-L-aspartate + H+ in the cytosol. (S)-Dihydroorotate amidohydrolase (EC 3.5.2.3), encoded by KJS21296.1 or KJS21336.1 or KJS21348.1 or KJS20575.1 or KJS21576.1.
- H2O + CMP => Phosphate + Cytidine in the cytosol. Cytidine-5'-monophosphate phosphohydrolase (EC 3.1.3.5, 3.1.3.91), encoded by KJS19033.1.
- H2O + H+ + Cytidine => NH3 + Uridine in the cytosol. Cytidine aminohydrolase (EC 3.5.4.5), encoded by KJS22928.1.
- H2O + 2 ATP + L-Glutamine + H2CO3 => 2 ADP + Phosphate + L-Glutamate + 2 H+ + Carbamoylphosphate in the cytosol. hydrogen-carbonate:L-glutamine amido-ligase (ADP-forming, carbamate-phosphorylating) (EC 6.3.5.5), encoded by (KJS22738.1 or KJS21334.1 or KJS21685.1) and (KJS22739.1 or KJS21335.1).
- L-Aspartate + Carbamoylphosphate => Phosphate + H+ + N-Carbamoyl-L-aspartate in the cytosol. Carbamoyl-phosphate:L-aspartate carbamoyltransferase (EC 2.1.3.2), encoded by KJS21337.1.
- NAD + S-Dihydroorotate <=> NADH + H+ + Orotate in the cytosol. (S)-dihydroorotate:NAD+ oxidoreductase (EC 1.3.1.14, 1.3.3.2), encoded by KJS21316.1 or KJS21294.1 or KJS21295.1 or KJS21317.1.
- Orotate + PRPP => PPi + H+ + Orotidylic acid in the cytosol. Orotidine-5'-phosphate:diphosphate phospho-alpha-D-ribosyl-transferase (EC 2.4.2.10), encoded by KJS21332.1.
- Orotidylic acid + H+ => UMP + CO2 in the cytosol. orotidine-5'-phosphate carboxy-lyase (UMP-forming) (EC 4.1.1.23), encoded by KJS21333.1.
- ATP + UDP <=> ADP + UTP in the cytosol. ATP:UDP phosphotransferase (EC 2.7.4.6), encoded by KJS19109.1.
- H2O + UTP => PPi + 2 H+ + UMP in the cytosol. Uridine triphosphate pyrophosphohydrolase (EC 3.6.1.19, 3.6.1.8), encoded by KJS23327.1.
- H2O + ATP + L-Glutamine + UTP => ADP + Phosphate + L-Glutamate + CTP + 2 H+ in the cytosol. UTP:L-glutamine amido-ligase (ADP-forming) (EC 6.3.4.2), encoded by KJS19457.1.
- ATP + NH3 + UTP => ADP + Phosphate + CTP + 2 H+ in the cytosol. UTP:ammonia ligase(ADP-forming) (EC 6.3.4.2), encoded by KJS19457.1.

Subsystem: Pyrimidine metabolism